Pathway: Teichoic acid biosynthesis - Hymenobacter sp. BT18
KEGG pathway hrs00552
Organism: Hymenobacter sp. BT18 (Prokaryotes > Bacteria > Bacteroidota > Hymenobacter)
The steps and any description are KEGG's general ones. This genome's genes are matched to them by orthology.
Class: Metabolism > Glycan biosynthesis and metabolism

Reactions
  di-trans,poly-cis-Undecaprenyl diphosphate => di-trans,poly-cis-Undecaprenyl phosphate. di-trans,poly-cis-Undecaprenyl diphosphate + H2O <=> di-trans,poly-cis-Undecaprenyl phosphate + Orthophosphate (R05627, EC 3.6.1.27). Catalysed by undecaprenyl-diphosphatase: HER32_05435; undecaprenyl-diphosphatase: HER32_00920.
  UDP-N-acetyl-D-glucosamine + di-trans,poly-cis-Undecaprenyl phosphate => N-Acetyl-alpha-D-glucosaminyl-diphospho-ditrans,octacis-undecaprenol. UDP-N-acetyl-D-glucosamine + di-trans,poly-cis-Undecaprenyl phosphate <=> N-Acetyl-alpha-D-glucosaminyl-diphospho-ditrans,octacis-undecaprenol + UMP (R12859, EC 2.7.8.33). Catalysed by UDP-GlcNAc:undecaprenyl-phosphate/decaprenyl-phosphate GlcNAc-1-phosphate transferase: HER32_12430.
